One subsystem of 189426.0 (lanl/friendlyNets), a genome-scale metabolic model of Paenibacillus odorifer: 5 reactions and 10 genes.
The model file names no subsystems; reactions are grouped by the subsystem or pathway that their identifiers have in BiGG, VMH, KEGG or MetaCyc, so a group may be only a fragment of its pathway.

1. propanoyl-CoA:formate C-propanoyltransferase, EC 2.3.1.-, 2.3.1.54
   CoA + 2-Oxobutyrate <-> Formate + Propionyl-CoA  (cytosol)
   Genes: AIQ75686.1

2. glycerone-phosphate phosphate-lyase (methylglyoxal-forming), EC 4.2.3.3
   Glycerone-phosphate -> 2-Oxopropanal + Phosphate  (cytosol)
   Genes: AIQ75445.1

3. Propionyladenylate:CoA propionyltransferase, EC 6.2.1.1, 6.2.1.17
   Propionyladenylate + CoA -> AMP + H+ + Propionyl-CoA  (cytosol)
   Genes: AIQ73941.1

4. Propane-1,3-diol:NAD+ 1-oxidoreductase, EC 1.1.1.1, 1.1.1.202
   Propanal + NADH + H+ <-> Optal + NAD  (cytosol)
   Genes: AIQ74877.1 or AIQ74483.1 or AIQ75687.1 or AIQ73045.1 or AIQ75857.1

5. 2-oxobutanoate:ferredoxin 2-oxidoreductase (CoA-propanoylating), EC 1.2.7.1, 1.2.7.2
   CoA + 2-Oxobutyrate + 2 Oxidizedferredoxin -> CO2 + H+ + Propionyl-CoA + 2 Reducedferredoxin  (cytosol)
   Genes: AIQ74865.1 or AIQ74864.1 or AIQ74865.1 or AIQ74864.1

Genes: AIQ75686.1, AIQ75445.1, AIQ73941.1, AIQ74877.1, AIQ74483.1, AIQ75687.1, AIQ73045.1, AIQ75857.1, AIQ74865.1, AIQ74864.1

Subsystem: Propanoate metabolism